Pantothenate and CoA biosynthesis in Sulfolobus solfataricus (strain ATCC 35092 / DSM 1617 / JCM 11322 / P2)
Subsystem of Path2Models BMID000000141612, a genome-scale metabolic model of Sulfolobus solfataricus (strain ATCC 35092 / DSM 1617 / JCM 11322 / P2). It holds 10 reactions and 16 genes.
The model assigns no subsystems; reactions are grouped by the KEGG pathway of their KEGG reaction, so a group may be only a fragment of its pathway. Arrows are two-way because the pipeline did not curate directions.

1. pyruvate:pyruvate acetaldehydetransferase (decarboxylating), EC 2.2.1.6, 4.1.3.18
   H(+) + 2 pyruvate <=> CO(2) + 2-acetyllactate  (intracellular)
   Genes: SSO_RS02930 or MetaCyc_GCH2_157_MONOMER or MetaCyc_GCH2_2569_MONOMER or MetaCyc_GCH2_554_MONOMER or MetaCyc_GCH2_2995_MONOMER

2. 2,3-Dihydroxy-3-methylbutanoate:NADP+ oxidoreductase (isomerizing), EC 1.1.1.86
   H(+) + 2-acetyllactate + NADPH <=> NADP(+) + 2,3-dihydroxy-3-methylbutanoate  (intracellular)
   Genes: ilvC or ilvC or ilvC or MetaCyc_GCH2_552_MONOMER or MetaCyc_GCH2_1245_MONOMER or MetaCyc_GCH2_1821_MONOMER

3. 2,3-Dihydroxy-3-methylbutanoate hydro-lyase, EC 4.2.1.9
   2,3-dihydroxy-3-methylbutanoate <=> H2O + 3-methyl-2-oxobutanoate  (intracellular)
   Genes: ilvD or MetaCyc_GCH2_2897_MONOMER

4. 5,10-Methylenetetrahydrofolate:3-methyl-2-oxobutanoate hydroxymethyltransferase, EC 2.1.2.11
   (6R)-5,10-methylenetetrahydrofolate + H2O + 3-methyl-2-oxobutanoate <=> (6S)-5,6,7,8-tetrahydrofolate + 2-dehydropantoate  (intracellular)
   Genes: panB or MetaCyc_GCH2_2232_MONOMER

5. L-Valine:2-oxoglutarate aminotransferase, EC 2.6.1.42, 2.6.1.6
   3-methyl-2-oxobutanoate + L-glutamate <=> L-valine zwitterion + 2-oxoglutarate  (intracellular)

6. N-[(R)-4'-Phosphopantothenoyl]-L-cysteine carboxy-lyase, EC 4.1.1.36
   H(+) + N-[(R)-4-phosphonatopantothenoyl]-L-cysteinate <=> CO(2) + D-pantetheine 4'-phosphate  (intracellular)
   Genes: coaBC

7. (R)-4'-Phosphopantothenate:L-cysteine ligase, EC 6.3.2.5
   H(+) + diphosphate(3-) + AMP + N-[(R)-4-phosphonatopantothenoyl]-L-cysteinate <=> ATP + (R)-4'-phosphopantothenate + L-cysteine zwitterion  (intracellular)
   Genes: coaBC

8. (R)-4'-Phosphopantothenate:L-cysteine ligase, EC 6.3.2.5
   (R)-4'-phosphopantothenate + L-cysteine zwitterion + CTP(3-) <=> H(+) + diphosphate(3-) + CMP + N-[(R)-4-phosphonatopantothenoyl]-L-cysteinate  (intracellular)
   Genes: coaBC

9. (R)-4-phosphopantoate:beta-alanine ligase (AMP-forming), EC 6.3.2.36
   H(+) + diphosphate(3-) + AMP + (R)-4'-phosphopantothenate <=> beta-alanine zwitterion + (R)-4-phosphonatopantoate + ATP  (intracellular)
   Genes: SSO_RS11655

10. ATP:(R)-pantoate 4-phosphotransferase, EC 2.7.1.169
   H(+) + (R)-4-phosphonatopantoate + ADP <=> ATP + (R)-pantoate  (intracellular)
   Genes: SSO_RS11650

Genes: ilvD, MetaCyc_GCH2_2897_MONOMER, SSO_RS02930, MetaCyc_GCH2_157_MONOMER, MetaCyc_GCH2_2569_MONOMER, MetaCyc_GCH2_554_MONOMER, MetaCyc_GCH2_2995_MONOMER, coaBC, panB, MetaCyc_GCH2_2232_MONOMER, ilvC, MetaCyc_GCH2_552_MONOMER, MetaCyc_GCH2_1245_MONOMER, MetaCyc_GCH2_1821_MONOMER, SSO_RS11655, SSO_RS11650